# Degradation of aromatic compounds - Alnus glutinosa (common alder)
KEGG pathway aglu01220
Organism: Alnus glutinosa (common alder) (Eukaryotes > Plants > Eudicots > Birch family)
Genes are placed on KEGG's reference pathway by orthology. The organism may not use every step.
Class: Pathway map

[Reactions]
* trans-Cinnamate => 4-Coumarate. trans-Cinnamate + [Reduced NADPH---hemoprotein reductase] + Oxygen <=> 4-Coumarate + [Oxidized NADPH---hemoprotein reductase] + H2O (R02253, EC 1.14.14.91). Catalysed by trans-cinnamate 4-monooxygenase: 133866414, 133878400.
* 6-Hydroxyhexanoic acid => Adipate semialdehyde. 6-Hydroxyhexanoic acid + NADP+ <=> Adipate semialdehyde + NADPH + H+ (R05231, EC 1.1.1.2). Catalysed by alcohol dehydrogenase (NADP+): 133872831, 133872832, 133872833, 133872890, 133873438, 133874026, 133874196, 133878282.
* 1-Hydroxymethylnaphthalene => 1-Naphthaldehyde. 1-Hydroxymethylnaphthalene + NAD+ <=> 1-Naphthaldehyde + NADH + H+ (R06917, EC 1.1.1.1). Catalysed by S-(hydroxymethyl)glutathione dehydrogenase / alcohol dehydrogenase: 133855432, 133857266, 133859476, 133870826, 133871690, 133871890, 133883098.
* (2-Naphthyl)methanol => 2-Naphthaldehyde. (2-Naphthyl)methanol + NAD+ <=> 2-Naphthaldehyde + NADH + H+ (R06927, EC 1.1.1.1). Catalysed by S-(hydroxymethyl)glutathione dehydrogenase / alcohol dehydrogenase: 133855432, 133857266, 133859476, 133870826, 133871690, 133871890, 133883098.
* Cinnamoyl-CoA => p-Coumaroyl-CoA. Cinnamoyl-CoA + [Reduced NADPH---hemoprotein reductase] + Oxygen <=> p-Coumaroyl-CoA + [Oxidized NADPH---hemoprotein reductase] + H2O (R08815, EC 1.14.14.91). Catalysed by trans-cinnamate 4-monooxygenase: 133866414, 133878400.
